De Novo Triacylglycerol Biosynthesis TG(8:0/16:0/i-12:0) (SMP0102827, PW103867)

Organism: Mus musculus
Category: Metabolic
Propagated by homology from PW038144

Description:
A triglyceride (TG, triacylglycerol, TAG, or triacylglyceride) is an ester derived from glycerol and three fatty acids. Triglycerides are the main constituents of body fat in humans and other animals, as well as vegetable fat. They are also present in the blood to enable the bidirectional transference of adipose fat and blood glucose from the liver, and are a major component of human skin oils (Wikipedia). De novo biosynthesis of triglycerides is also known as the phosphatidic acid pathway, and it is mainly associated with the liver and adipose tissue. All membrane-localized enzymes are coloured dark green in the image. First, dihydroxyacetone phosphate (or glycerone phosphate) from glycolysis is used by the cytosolic enzyme glycerol-3-phosphate dehydrogenase [NAD(+)] to synthesize sn-glycerol 3-phosphate. Second, the mitochondrial outer membrane enzyme glycerol-3-phosphate acyltransferase esterifies an acyl-group to the sn-1 position of sn-glycerol 3-phosphate to form 1-acyl-sn-glycerol 3-phosphate (lysophosphatidic acid or LPA). The next three steps are localized to the endoplasmic reticulum membrane. The enzyme 1-acyl-sn-glycerol-3-phosphate acyltransferase converts LPA into phosphatidic acid (1,2-diacyl-sn-glycerol 3-phosphate) by esterifying an acyl-group to the sn-2 position of the glycerol backbone. Next, magnesium-dependent phosphatidate phosphatase catalyzes the conversion of phosphatidic acid into diacylglycerol. Last, the enzyme diacylglycerol O-acyltransferase synthesizes triacylglycerol from diacylglycerol and a fatty acyl-CoA.

Reactions:
1. NADH + Dihydroxyacetone phosphate + Hydrogen Ion => NAD + Glycerol 3-phosphate; catalyst: Glycerol-3-phosphate dehydrogenase [NAD(+)], cytoplasmic (Gpd1)
2. Octanoyl-CoA + Glycerol 3-phosphate => Coenzyme A + LPA(8:0/0:0); catalyst: Glycerol-3-phosphate acyltransferase 1, mitochondrial (Gpam)
3. Transport: LPA(8:0/0:0) [Mitochondrial Outer Membrane] => LPA(8:0/0:0) [Endoplasmic Reticulum Membrane]
4. LPA(8:0/0:0) + Palmityl-CoA => Coenzyme A + PA(8:0/16:0); catalyst: 1-acyl-sn-glycerol-3-phosphate acyltransferase beta (Agpat2)
5. Water + PA(8:0/16:0) => DG(8:0/16:0/0:0) + Phosphate; catalyst: Phosphatidate phosphatase LPIN1 (Lpin1)
6. Isododecanoyl-CoA + DG(8:0/16:0/0:0) => Coenzyme A + TG(8:0/16:0/i-12:0); catalyst: Diacylglycerol O-acyltransferase 1 (Dgat1)

Linked pathways:
Glycolysis via Dihydroxyacetone phosphate

Proteins:
Diacylglycerol O-acyltransferase 1 (Dgat1, Q9Z2A7); Glycerol-3-phosphate acyltransferase 1, mitochondrial (Gpam, Q61586); Phosphatidate phosphatase LPIN1 (Lpin1, Q91ZP3); 1-acyl-sn-glycerol-3-phosphate acyltransferase beta (Agpat2, Q8K3K7); Glycerol-3-phosphate dehydrogenase [NAD(+)], cytoplasmic (Gpd1, P13707)

Metabolites:
Coenzyme A; DG(8:0/16:0/0:0); Dihydroxyacetone phosphate; Glycerol 3-phosphate; Hydrogen Ion; Isododecanoyl-CoA; LPA(8:0/0:0); NAD; NADH; Octanoyl-CoA; PA(8:0/16:0); Palmityl-CoA; Phosphate; TG(8:0/16:0/i-12:0); Water

References:
PMID 8944226